tRNA-uridine 2-thiolation and selenation (bacteria) in an organism or community that the file does not name
Subsystem of test (mcpalumbo/fasttarget), a genome-scale metabolic model of an organism or community that the file does not name. It holds 4 reactions.
The model file names no subsystems; reactions are grouped by the subsystem or pathway that their identifiers have in BiGG, VMH, KEGG or MetaCyc, so a group may be only a fragment of its pathway.

reaction | equation | compartment | EC | gene rule | PMID
RXN-22699 | a [TusE sulfur carrier protein]-S-sulfanylcysteine + a [tRNA-uridine 2-sulfurtransferase]-L-cysteine -> a [tRNA-uridine 2-sulfurtransferase]-S-sulfanyl-L-cysteine + a [TusE sulfur carrier protein]-L-cysteine | CCO-CYTOSOL | 2.8.1.- | - | -
RXN-20755 | geranyl diphosphate + a 5-[(methylamino)methyl]-2-thiouridine34 in tRNA -> a 5-methylaminomethyl-2-(S-geranyl)thiouridine34 in tRNA + diphosphate | CCO-CYTOSOL | - | - | -
RXN-20756 | selenophosphate + a 5-methylaminomethyl-2-(S-geranyl)thiouridine34 in tRNA -> a 5-methylaminomethyl-2-(Se-phospho)selenouridine34 in tRNA + (2E)-3,7-dimethylocta-2,6-diene-1-thiol | CCO-CYTOSOL | - | - | -
RXN-20757 | a 5-methylaminomethyl-2-(Se-phospho)selenouridine34 in tRNA + H2O -> a 5-methylaminomethyl-2-selenouridine34 in tRNA + phosphate | CCO-CYTOSOL | - | - | -